A KEGG organism pathway
Organism: Microcystis sp. BLCC-F210 (Prokaryotes > Bacteria > Cyanobacteriota > Microcystis)
Projected from a reference pathway through KEGG orthologs, so not all of it need apply to this organism.
Only part of this genome's gene assignments is listed here.

Reaction sequence 1 (genes listed for only part of it):
1) GTP => Formamidopyrimidine nucleoside triphosphate. GTP + H2O <=> Formamidopyrimidine nucleoside triphosphate (R00428, EC 3.5.4.16). Catalysed by GTP cyclohydrolase IA: folE (ACE3JL_06995), folE (ACE3JL_07845).
2) Formamidopyrimidine nucleoside triphosphate => 2,5-Diaminopyrimidine nucleoside triphosphate. Formamidopyrimidine nucleoside triphosphate + H2O <=> 2,5-Diaminopyrimidine nucleoside triphosphate + Formate (R05046, EC 3.5.4.16). Catalysed by GTP cyclohydrolase IA: folE.
3) 2,5-Diaminopyrimidine nucleoside triphosphate <=> 2,5-Diamino-6-(5'-triphosphoryl-3',4'-trihydroxy-2'-oxopentyl)-amino-4-oxopyrimidine (R05048, EC 3.5.4.16). Catalysed by GTP cyclohydrolase IA: folE.
4) 2,5-Diamino-6-(5'-triphosphoryl-3',4'-trihydroxy-2'-oxopentyl)-amino-4-oxopyrimidine => 7,8-Dihydroneopterin 3'-triphosphate. 7,8-Dihydroneopterin 3'-triphosphate + H2O <=> 2,5-Diamino-6-(5'-triphosphoryl-3',4'-trihydroxy-2'-oxopentyl)-amino-4-oxopyrimidine (R04639, EC 3.5.4.16). Catalysed by GTP cyclohydrolase IA: folE.
5) 7,8-Dihydroneopterin 3'-triphosphate => 6-Carboxy-5,6,7,8-tetrahydropterin. Reaction R09959.
6) 6-Carboxy-5,6,7,8-tetrahydropterin => 7-Carboxy-7-carbaguanine. Reaction R10002.
7) 7-Carboxy-7-carbaguanine => 7-Cyano-7-carbaguanine. 2 ATP + Ammonia + 7-Carboxy-7-carbaguanine <=> 2 AMP + 2 Diphosphate + 7-Cyano-7-carbaguanine (R09978, EC 6.3.4.20). Catalysed by 7-cyano-7-deazaguanine synthase: queC (ACE3JL_00120).
8) 7-Cyano-7-carbaguanine => 7-Aminomethyl-7-carbaguanine. 7-Aminomethyl-7-carbaguanine + 2 NADP+ <=> 7-Cyano-7-carbaguanine + 2 NADPH + 2 H+ (R07605, EC 1.7.1.13). Catalysed by 7-cyano-7-deazaguanine reductase: queF (ACE3JL_02330).

Further reactions:
7,8-Dihydroneopterin => 6-(Hydroxymethyl)-7,8-dihydropterin. 7,8-Dihydroneopterin <=> Glycolaldehyde + 6-(Hydroxymethyl)-7,8-dihydropterin (R03504, EC 4.1.2.25). Catalysed by 7,8-dihydroneopterin aldolase/epimerase/oxygenase: folB (ACE3JL_19880).
6-(Hydroxymethyl)-7,8-dihydropterin => 6-Hydroxymethyl-7,8-dihydropterin diphosphate. ATP + 6-(Hydroxymethyl)-7,8-dihydropterin <=> AMP + 6-Hydroxymethyl-7,8-dihydropterin diphosphate (R03503, EC 2.7.6.3). Catalysed by 2-amino-4-hydroxy-6-hydroxymethyldihydropteridine diphosphokinase: folK (ACE3JL_00025).
6-(Hydroxymethyl)-7,8-dihydropterin => Dihydropteroate. 6-(Hydroxymethyl)-7,8-dihydropterin + 4-Aminobenzoate <=> Dihydropteroate + H2O (R03066, EC 2.5.1.15). Catalysed by dihydropteroate synthase: folP (ACE3JL_03960).
6-Hydroxymethyl-7,8-dihydropterin diphosphate => Dihydropteroate. 6-Hydroxymethyl-7,8-dihydropterin diphosphate + 4-Aminobenzoate <=> Diphosphate + Dihydropteroate (R03067, EC 2.5.1.15). Catalysed by dihydropteroate synthase: folP.
GTP => 2,5-Diamino-6-(5-phospho-D-ribosylamino)pyrimidin-4(3H)-one. GTP + 4 H2O <=> Formate + 2,5-Diamino-6-(5-phospho-D-ribosylamino)pyrimidin-4(3H)-one + 2 Orthophosphate (R00425, EC 3.5.4.25). Catalysed by 3,4-dihydroxy 2-butanone 4-phosphate synthase / GTP cyclohydrolase II: ribBA (ACE3JL_20375).
GTP => (8S)-3',8-Cyclo-7,8-dihydroguanosine 5'-triphosphate. GTP + S-Adenosyl-L-methionine + Reduced acceptor <=> (8S)-3',8-Cyclo-7,8-dihydroguanosine 5'-triphosphate + 5'-Deoxyadenosine + L-Methionine + Acceptor (R09394, EC 4.1.99.22). Catalysed by GTP 3',8-cyclase: moaA (ACE3JL_15140).
(8S)-3',8-Cyclo-7,8-dihydroguanosine 5'-triphosphate => Precursor Z. (8S)-3',8-Cyclo-7,8-dihydroguanosine 5'-triphosphate + H2O <=> Precursor Z + Diphosphate (R11372, EC 4.6.1.17). Catalysed by cyclic pyranopterin monophosphate synthase: moaC (ACE3JL_02960).
Molybdopterin => Adenylated molybdopterin. ATP + Molybdopterin <=> Diphosphate + Adenylated molybdopterin (R09726, EC 2.7.7.75). Catalysed by molybdopterin adenylyltransferase: ACE3JL_23725.
7,8-Dihydroneopterin => 7,8-Dihydroxanthopterin. 7,8-Dihydroneopterin + Oxygen <=> 7,8-Dihydroxanthopterin + Formate + Glycolaldehyde (R11037, EC 1.13.11.81). Catalysed by 7,8-dihydroneopterin aldolase/epimerase/oxygenase: folB.
7,8-Dihydroneopterin <=> 7,8-Dihydromonapterin (R11073, EC 5.1.99.8). Catalysed by 7,8-dihydroneopterin aldolase/epimerase/oxygenase: folB.

This pathway is Folate biosynthesis - Microcystis sp. BLCC-F210.
KEGG pathway mibl00790
Class: Metabolism > Metabolism of cofactors and vitamins

Modules complete in this genome:
PreQ1 biosynthesis, GTP => 7-Aminomethyl-7-deazaguanine (M00988)
